Inorganic Ion Transport and Metabolism in an organism or community that the file does not name
Subsystem of AA5 (Toepfer-Lab/C7-maize-syncom), a genome-scale metabolic model of an organism or community that the file does not name. It holds 43 reactions and 27 genes.
The model file names no subsystems; reactions are grouped by the subsystem or pathway that their identifiers have in BiGG, VMH, KEGG or MetaCyc, so a group may be only a fragment of its pathway.

reaction | equation | compartment | EC | gene rule | PMID
Arsenate reductase | Arsenate + 2 Reduced glutathione + H+ => Arsenite + Oxidized glutathione + H2O | cytosol | 1.20.4.1 | WP_076597252.1 | -
Calcium / sodium antiporter (1:1) | Calcium [cytosol] + Sodium [periplasm] <=> Calcium [periplasm] + Sodium [cytosol] | several | - | - | -
Cadmium (+2) transport in via permease (no H+) | Cadmium [periplasm] => Cadmium [cytosol] | several | - | - | -
Chloride transport out via proton antiport (2:1) (periplasm) | 2 Chloride [cytosol] + H+ [periplasm] => 2 Chloride [periplasm] + H+ [cytosol] | several | - | WP_079241708.1 or WP_079241874.1 | -
Copper (Cu+2) ABC transporter (periplasm) | ATP [cytosol] + Copper [cytosol] + H2O [cytosol] => ADP [cytosol] + Copper [periplasm] + H+ [cytosol] + Phosphate [cytosol] | several | 3.6.3.4 | WP_079243484.1 | -
Cyanide sulfurtransferase (periplasmic) | Hydrogen cyanide + Thiosulfate => H+ + Sulfite + Thiocyanate | periplasm | 2.8.1.1 | WP_079243553.1 | -
Enterochelin Esterase | Enterochelin + 3 H2O => 3 2,3-dihydroxybenzoylserine + 3 H+ | cytosol | 3.1.1 | WP_079241234.1 | -
Enterobactin hydrolase | Enterochelin + H2O => 2-3-dihydroxybenzoylserine trimer + H+ | cytosol | - | WP_079240353.1 or WP_079241234.1 | -
23DHBS polymer hydrolase | H2O + 2-3-dihydroxybenzoylserine trimer => 2,3-dihydroxybenzoylserine + 2-3-dihydroxybenzoylserine dimer | cytosol | - | WP_079240353.1 | -
23DHBS polymer hydrolase | 2-3-dihydroxybenzoylserine dimer + H2O => 2 H+ + 2 2,3-dihydroxybenzoylserine | cytosol | - | WP_079240353.1 | -
Iron (II) transport via ABC system (periplasm) | ATP [cytosol] + Fe2+ [periplasm] + H2O [cytosol] => ADP [cytosol] + Fe2+ [cytosol] + H+ [cytosol] + Phosphate [cytosol] | several | - | WP_079241436.1 | -
Ferroxidase | 4 Fe2+ + 4 H+ + O2 => 4 Iron (Fe3+) + 2 H2O | cytosol | 1.16.3.1 | WP_079240229.1 | -
Iron transport from ferric-dicitrate via ABC system (periplasm) | ATP [cytosol] + Fe(III)dicitrate [periplasm] + H2O [cytosol] => ADP [cytosol] + 2 Citrate [cytosol] + Iron (Fe3+) [cytosol] + H+ [cytosol] + Phosphate [cytosol] | several | - | - | -
Fe-enterobactin transport via ABC system (periplasm) | ATP [cytosol] + Fe-enterobactin [periplasm] + H2O [cytosol] => ADP [cytosol] + Fe-enterobactin [cytosol] + H+ [cytosol] + Phosphate [cytosol] | several | 3.6.3.34 | - | -
Enterochelin Esterase (Fe containing) | Fe-enterobactin + 3 H2O => 3 2,3-dihydroxybenzoylserine + Iron (Fe3+) + 3 H+ | cytosol | - | WP_079241234.1 | -
Enterochelin Esterase (Fe containing) | Fe-enterobactin + H2O => 2-3-dihydroxybenzoylserine trimer-Fe-III | cytosol | - | WP_079241234.1 | -
Fe3dhbzs3 Fe III reduction and offloading | 2 2-3-dihydroxybenzoylserine trimer-Fe-III + FADH2 => 2 2-3-dihydroxybenzoylserine trimer + 2 Fe2+ + 4 H+ + FAD | cytosol | - | WP_079240353.1 | -
Fe3dhbzs3 Fe III reduction and offloading | 2 2-3-dihydroxybenzoylserine trimer-Fe-III + Reduced FMN => 2 2-3-dihydroxybenzoylserine trimer + 2 Fe2+ + 4 H+ + FMN | cytosol | - | WP_079240353.1 | -
Fe3dhbzs3 Fe III reduction and offloading | 2 2-3-dihydroxybenzoylserine trimer-Fe-III + Reduced riboflavin => 2 2-3-dihydroxybenzoylserine trimer + 2 Fe2+ + 4 H+ + Riboflavin | cytosol | - | WP_079240353.1 | -
Enterochelin transport (secretion periplasm) | Enterochelin [periplasm] + H+ [periplasm] => Enterochelin [extracellular space] + H+ [cytosol] | several | - | WP_079241920.1 | -
Ferroxidase | 4 Fe2+ + 4 H+ + O2 => 4 Iron (Fe3+) + 2 H2O | periplasm | 1.16.3.1 | WP_079244033.1 | -
Iron (III) transport via ABC system (periplasm to cytoplasm) | ATP [cytosol] + Iron (Fe3+) [periplasm] + H2O [cytosol] => ADP [cytosol] + Iron (Fe3+) [cytosol] + H+ [cytosol] + Phosphate [cytosol] | several | 3.6.3.30 | WP_079240621.1 | -
Hydrogen sulfide oxidation | Hydrogen sulfide + 2 O2 => 2 H+ + Sulfate | cytosol | - | none (spontaneous) | -
Magnesium (Mg+2) ABC transporter (ubtake, periplasm) | ATP [cytosol] + H2O [cytosol] + Magnesium [periplasm] => ADP [cytosol] + H+ [cytosol] + Magnesium [cytosol] + Phosphate [cytosol] | several | 3.6.3.2 | WP_079243064.1 or (WP_034692244.1 and WP_079243063.1) | -
Sodium proton antiporter (H:NA is 2) (periplasm) | 2 H+ [periplasm] + Sodium [cytosol] => 2 H+ [cytosol] + Sodium [periplasm] | several | - | WP_079241208.1 | -
Sodium transport out via proton antiport (cytoplasm to periplasm) | H+ [periplasm] + Sodium [cytosol] => H+ [cytosol] + Sodium [periplasm] | several | - | WP_034699875.1 or WP_145953326.1 or WP_238594379.1 | -
Ammonia reversible transport (periplasm) | Ammonium [periplasm] <=> Ammonium [cytosol] | several | - | WP_079240940.1 (can also be spontaneous) | -
Nickel transport via ABC system (uptake, periplasm) | ATP [cytosol] + H2O [cytosol] + Nickel [periplasm] => ADP [cytosol] + H+ [cytosol] + Nickel [cytosol] + Phosphate [cytosol] | several | 3.6.3.24 | WP_079243064.1 | -
Nitrate transport in via nitrite antiport (periplasm) | Nitrite [cytosol] + Nitrate [periplasm] => Nitrite [periplasm] + Nitrate [cytosol] | several | - | - | -
O2 transport via diffusion (periplasm) | O2 [periplasm] <=> O2 [cytosol] | several | - | none (spontaneous) | -
Phosphate reversible transport via symport (periplasm) | H+ [periplasm] + Phosphate [periplasm] => H+ [cytosol] + Phosphate [cytosol] | several | - | WP_079240751.1 | -
Salmochelin S4 Fe III transport via ABC system periplasm | ATP [cytosol] + H2O [cytosol] + Salmochelin-S4-Fe-III [periplasm] => ADP [cytosol] + H+ [cytosol] + Phosphate [cytosol] + Salmochelin-S4-Fe-III [cytosol] | several | - | - | -
Salmochelin S4 Fe III reduction Fe III unloading | FADH2 + 2 Salmochelin-S4-Fe-III => FAD + 2 Fe2+ + 2 H+ + 2 Salmochelin-S4 | cytosol | - | WP_079240353.1 | -
Salmochelin S4 Fe III reduction Fe III unloading | Reduced FMN + 2 Salmochelin-S4-Fe-III => 2 Fe2+ + FMN + 2 H+ + 2 Salmochelin-S4 | cytosol | - | WP_079240353.1 | -
Salmochelin S4 Fe III reduction Fe III unloading | Reduced riboflavin + 2 Salmochelin-S4-Fe-III => 2 Fe2+ + 2 H+ + Riboflavin + 2 Salmochelin-S4 | cytosol | - | WP_079240353.1 | -
Salmochelin S4 transport secretion periplasm | H+ [periplasm] + Salmochelin-S4 [periplasm] => H+ [cytosol] + Salmochelin-S4 [extracellular space] | several | - | - | -
Selenite transport via diffusion, cytosol | Selenite [extracellular space] <=> Selenite [cytosol] | several | - | - | -
SELt | Selenate [extracellular space] <=> Selenate [cytosol] | several | - | - | -
Potassium ABC transporter (periplasm) | ATP [cytosol] + H2O [cytosol] + Potassium [periplasm] => ADP [cytosol] + H+ [cytosol] + Potassium [cytosol] + Phosphate [cytosol] | several | 3.6.3.10, 3.6.3.12 | WP_079240701.1 or (WP_079240701.1 and WP_079240703.1) | -
Potassium transport out via proton antiport (periplasm) | H+ [periplasm] + Potassium [cytosol] => H+ [cytosol] + Potassium [periplasm] | several | - | WP_079240409.1 or WP_145953326.1 | -
Potassium transport in via proton symport (periplasm) | H+ [periplasm] + Potassium [periplasm] => H+ [cytosol] + Potassium [cytosol] | several | - | WP_079242998.1 | -
Zinc (Zn+2) ABC transporter, efflux (periplasm) | ATP [cytosol] + H2O [cytosol] + Zinc [cytosol] => ADP [cytosol] + H+ [cytosol] + Phosphate [cytosol] + Zinc [periplasm] | several | 3.6.3.5 | WP_409993845.1 | -
Zinc (Zn+2) transport via ABC system (periplasm) | ATP [cytosol] + H2O [cytosol] + Zinc [periplasm] => ADP [cytosol] + H+ [cytosol] + Phosphate [cytosol] + Zinc [cytosol] | several | 3.6.3.5 | WP_079240762.1 | -